A KEGG organism pathway
Organism: Nocardioides aquaticus (Prokaryotes > Bacteria > Actinomycetota > Nocardioides) (part 7 of 8)
Projected from a reference pathway through KEGG orthologs, so not all of it need apply to this organism.

## Further reactions
D-Fructose <=> D-Fructose 1-phosphate. Protein N(pi)-phospho-L-histidine + D-Fructose <=> Protein histidine + D-Fructose 1-phosphate (R03232, EC 2.7.1.202). Catalysed by fructose PTS system EIIA component: fryA (ENKNEFLB_00259); fructose PTS system EIIBC or EIIC component: fruA (ENKNEFLB_01468).
alpha-D-Glucose <=> beta-D-Glucose (R01602, EC 5.1.3.3). Catalysed by aldose 1-epimerase: mro.
beta-D-Glucose <=> beta-D-Glucose 6-phosphate. ATP + beta-D-Glucose <=> ADP + beta-D-Glucose 6-phosphate (R01600, EC 2.7.1.2). Catalysed by glucokinase: glkA_1, glkA_2.
beta-D-Glucose <=> beta-D-Glucose 6-phosphate. Polyphosphate + beta-D-Glucose <=> Polyphosphate + beta-D-Glucose 6-phosphate (R02187, EC 2.7.1.63). Catalysed by polyphosphate glucokinase: ppgK.
CTP <=> CMP. CTP + H2O <=> CMP + Diphosphate (R00515, EC 3.6.1.-). Catalysed by nucleoside triphosphate pyrophosphatase: ENKNEFLB_01238.
CMP <=> Cytidine. CMP + H2O <=> Cytidine + Orthophosphate (R00511, EC 3.1.3.5). Catalysed by 5'-nucleotidase: hdpA.
Cytidine <=> Uridine. Cytidine + H2O <=> Uridine + Ammonia (R01878, EC 3.5.4.5). Catalysed by cytidine deaminase: cdd (ENKNEFLB_01205).
Uracil <=> Pseudouridine 5'-phosphate. Uracil + D-Ribose 5-phosphate <=> Pseudouridine 5'-phosphate + H2O (R01055, EC 4.2.1.70). Catalysed by pseudouridylate synthase: psuG (ENKNEFLB_04412).
CDP <=> CMP. ATP + CMP <=> ADP + CDP (R00512, EC 2.7.4.25). Catalysed by CMP/dCMP kinase: cmk_1 (ENKNEFLB_02072).
dCTP <=> dUTP. dCTP + H2O <=> dUTP + Ammonia (R02325, EC 3.5.4.13). Catalysed by dCTP deaminase: dcd (ENKNEFLB_04264).
dUDP <=> dUMP. ATP + dUMP <=> ADP + dUDP (R02098, EC 2.7.4.9). Catalysed by dTMP kinase: tmk_1.
L-Lysine <=> (3S)-3,6-Diaminohexanoate (R00461, EC 5.4.3.2). Catalysed by lysine 2,3-aminomutase: kamA (ENKNEFLB_02387).
(3S)-3,6-Diaminohexanoate <=> (3S,5S)-3,5-Diaminohexanoate (R03275, EC 5.4.3.3). Catalysed by beta-lysine 5,6-aminomutase alpha subunit: kamD (ENKNEFLB_02385); beta-lysine 5,6-aminomutase beta subunit: kamE (ENKNEFLB_02384).
(3S,5S)-3,5-Diaminohexanoate <=> (S)-5-Amino-3-oxohexanoic acid. (3S,5S)-3,5-Diaminohexanoate + H2O + NAD+ <=> (S)-5-Amino-3-oxohexanoic acid + Ammonia + NADH + H+ (R03349, EC 1.4.1.11). Catalysed by L-erythro-3,5-diaminohexanoate dehydrogenase: kdd (ENKNEFLB_02386).
(S)-5-Amino-3-oxohexanoic acid <=> L-3-Aminobutyryl-CoA. (S)-5-Amino-3-oxohexanoic acid + Acetyl-CoA <=> L-3-Aminobutyryl-CoA + Acetoacetate (R10564, EC 2.3.1.247). Catalysed by 3-keto-5-aminohexanoate cleavage enzyme: kce (ENKNEFLB_00763).
L-3-Aminobutyryl-CoA <=> Crotonoyl-CoA. L-3-Aminobutyryl-CoA <=> Crotonoyl-CoA + Ammonia (R03030, EC 4.3.1.14). Catalysed by 3-aminobutyryl-CoA ammonia-lyase: kal (ENKNEFLB_02383).
D-Proline <=> 1-Pyrroline-2-carboxylate. D-Proline + Oxygen <=> 1-Pyrroline-2-carboxylate + Hydrogen peroxide (R02894, EC 1.4.3.3). Catalysed by D-amino-acid oxidase: aao.
D-Lysine <=> (2R,5S)-2,5-Diaminohexanoate (R02852, EC 5.4.3.3). Catalysed by beta-lysine 5,6-aminomutase alpha subunit: kamD; beta-lysine 5,6-aminomutase beta subunit: kamE.
L-Serine <=> D-Serine (R00589, EC 5.1.1.10). Catalysed by amino-acid racemase: ygeA.
L-Serine <=> L-Cysteine. L-Serine + Hydrogen sulfide <=> L-Cysteine + H2O (R00891, EC 4.2.1.22). Catalysed by cystathionine beta-synthase: cbs.
L-Serine <=> 5,10-Methylenetetrahydromethanopterin. L-Serine + 5,6,7,8-Tetrahydromethanopterin <=> 5,10-Methylenetetrahydromethanopterin + Glycine + H2O (R09099, EC 2.1.2.1). Catalysed by glycine hydroxymethyltransferase: glyA.
Chitobiose <=> N-Acetyl-D-glucosamine. Chitobiose + H2O <=> 2 N-Acetyl-D-glucosamine (R00022, EC 3.2.1.52). Catalysed by beta-N-acetylhexosaminidase: nagZ_1 (ENKNEFLB_02257), nagZ_2 (ENKNEFLB_03108).
Uroporphyrinogen I <=> Coproporphyrinogen I. Uroporphyrinogen I <=> Coproporphyrinogen I + 4 CO2 (R04972, EC 4.1.1.37). Catalysed by uroporphyrinogen decarboxylase: hemE.
Protoporphyrin <=> Magnesium protoporphyrin. ATP + Protoporphyrin + Magnesium cation + H2O <=> ADP + Orthophosphate + Magnesium protoporphyrin + 2 H+ (R03877, EC 6.6.1.1). Catalysed by magnesium chelatase subunit D: ENKNEFLB_00276, ENKNEFLB_01624; magnesium chelatase subunit I: bchI_2 (ENKNEFLB_03774).
Heme <=> Heme O. Heme + H2O + trans,trans-Farnesyl diphosphate <=> Heme O + Diphosphate (R07411, EC 2.5.1.141). Catalysed by heme o synthase: ctaB (ENKNEFLB_02498).
Heme O <=> Heme A. Heme O + H2O + 2 Acceptor <=> Heme A + 2 Reduced acceptor (R07412, EC 1.17.99.9). Catalysed by heme a synthase: ctaA (ENKNEFLB_02497).
Hydroxyproline <=> L-1-Pyrroline-3-hydroxy-5-carboxylate. Hydroxyproline + NAD+ <=> L-1-Pyrroline-3-hydroxy-5-carboxylate + NADH + H+ (R03291, EC 1.5.1.2). Catalysed by pyrroline-5-carboxylate reductase: proC_3.
Hydroxyproline <=> L-1-Pyrroline-3-hydroxy-5-carboxylate. Hydroxyproline + NADP+ <=> L-1-Pyrroline-3-hydroxy-5-carboxylate + NADPH + H+ (R03293, EC 1.5.1.2). Catalysed by pyrroline-5-carboxylate reductase: proC_3.
alpha-D-Ribose 1-phosphate <=> D-Ribose 5-phosphate (R01057, EC 5.4.2.2). Catalysed by phosphoglucomutase: pgm.
UMP <=> UTP. UTP + H2O <=> UMP + Diphosphate (R00662, EC 3.6.1.-). Catalysed by nucleoside triphosphate pyrophosphatase: ENKNEFLB_01238.
UMP <=> Uridine. UMP + H2O <=> Uridine + Orthophosphate (R00963, EC 3.1.3.5). Catalysed by 5'-nucleotidase: hdpA.
UMP <=> Uracil. UMP + Diphosphate <=> Uracil + 5-Phospho-alpha-D-ribose 1-diphosphate (R00966, EC 2.4.2.9). Catalysed by uracil phosphoribosyltransferase: upp (ENKNEFLB_00325); pyrimidine operon attenuation protein / uracil phosphoribosyltransferase: pyrR (ENKNEFLB_02751).
Thiamin diphosphate <=> Thiamin monophosphate. Thiamin diphosphate + H2O <=> Thiamin monophosphate + Orthophosphate (R00615, EC 3.6.1.-). Catalysed by ribosome biogenesis GTPase / thiamine phosphate phosphatase: rsgA_1.
Thiamin diphosphate <=> Thiamin triphosphate. Thiamin diphosphate + ADP <=> Thiamin triphosphate + AMP (R11319, EC 2.7.4.3). Catalysed by adenylate kinase: adk.
Inositol 1-phosphate <=> myo-Inositol. Inositol 1-phosphate + H2O <=> myo-Inositol + Orthophosphate (R01185, EC 3.1.3.25). Catalysed by myo-inositol-1(or 4)-monophosphatase: suhB_1.
Triacylated phosphatidyl-myo-inositol dimannoside <=> Triacylated phosphatidyl-myo-inositol trimannoside. GDP-D-mannose + Triacylated phosphatidyl-myo-inositol dimannoside <=> GDP + Triacylated phosphatidyl-myo-inositol trimannoside (R11994, EC 2.4.1.-). Catalysed by alpha-1,6-mannosyltransferase: pimC (ENKNEFLB_04100).
Menaquinone <=> Menaquinol. Menaquinone + H+ + NADH <=> Menaquinol + NAD+ (R02964, EC 1.6.5.2). Catalysed by NAD(P)H dehydrogenase (quinone): ENKNEFLB_03339; NAD(P)H dehydrogenase (quinone): qorB (ENKNEFLB_03808), azoB (ENKNEFLB_04134).
4-Hydroxybenzoate <=> 4-Hydroxybenzaldehyde. 4-Hydroxybenzaldehyde + NAD+ + H2O <=> 4-Hydroxybenzoate + NADH + H+ (R01293, EC 1.2.1.28). Catalysed by benzaldehyde dehydrogenase (NAD): xylC.
4-Hydroxybenzoate <=> 3,4-Dihydroxybenzoate. 4-Hydroxybenzoate + Oxygen + NADPH + H+ <=> 3,4-Dihydroxybenzoate + NADP+ + H2O (R01298, EC 1.14.13.2). Catalysed by p-hydroxybenzoate 3-monooxygenase: praI (ENKNEFLB_00527).
2-Polyprenyl-6-methoxy-1,4-benzoquinone <=> 2-Polyprenyl-3-methyl-6-methoxy-1,4-benzoquinone. 2-Polyprenyl-6-methoxy-1,4-benzoquinone + S-Adenosyl-L-methionine <=> 2-Polyprenyl-3-methyl-6-methoxy-1,4-benzoquinone + S-Adenosyl-L-homocysteine (R08774). Catalysed by demethylmenaquinone methyltransferase / 2-methoxy-6-polyprenyl-1,4-benzoquinol methylase: menG_3.
Links Ubiquinol and Ubiquinone. 2 Ubiquinol + Oxygen + 4 H+ <=> 2 Ubiquinone + 2 H2O + 4 H+ (R11325, EC 7.1.1.7). Catalysed by cytochrome bd ubiquinol oxidase subunit I: cydA (ENKNEFLB_02186), ythA (ENKNEFLB_03434); cytochrome bd ubiquinol oxidase subunit II: cydB (ENKNEFLB_02185), ythB (ENKNEFLB_03435).
meso-2,6-Diaminoheptanedioate <=> UDP-N-acetylmuramoyl-L-alanyl-gamma-D-glutamyl-meso-2,6-diaminopimelate. ATP + UDP-N-acetylmuramoyl-L-alanyl-D-glutamate + meso-2,6-Diaminoheptanedioate <=> ADP + Orthophosphate + UDP-N-acetylmuramoyl-L-alanyl-gamma-D-glutamyl-meso-2,6-diaminopimelate (R02788, EC 6.3.2.13). Catalysed by UDP-N-acetylmuramoyl-L-alanyl-D-glutamate--2,6-diaminopimelate ligase: murE (ENKNEFLB_03216).
UDP-N-acetylmuramoyl-L-alanyl-gamma-D-glutamyl-meso-2,6-diaminopimelate <=> UDP-N-acetylmuramoyl-L-alanyl-D-glutamyl-6-carboxy-L-lysyl-D-alanyl-D-alanine. ATP + UDP-N-acetylmuramoyl-L-alanyl-gamma-D-glutamyl-meso-2,6-diaminopimelate + D-Alanyl-D-alanine <=> ADP + Orthophosphate + UDP-N-acetylmuramoyl-L-alanyl-D-glutamyl-6-carboxy-L-lysyl-D-alanyl-D-alanine (R04617, EC 6.3.2.10). Catalysed by UDP-N-acetylmuramoyl-tripeptide--D-alanyl-D-alanine ligase: murF (ENKNEFLB_03215).
UDP-N-acetylmuramoyl-L-alanyl-D-glutamyl-6-carboxy-L-lysyl-D-alanyl-D-alanine <=> Undecaprenyl-diphospho-N-acetylmuramoyl-L-alanyl-D-glutamyl-meso-2,6-diaminopimeloyl-D-alanyl-D-alanine. UDP-N-acetylmuramoyl-L-alanyl-D-glutamyl-6-carboxy-L-lysyl-D-alanyl-D-alanine + di-trans,poly-cis-Undecaprenyl phosphate <=> UMP + Undecaprenyl-diphospho-N-acetylmuramoyl-L-alanyl-D-glutamyl-meso-2,6-diaminopimeloyl-D-alanyl-D-alanine (R05630, EC 2.7.8.13). Catalysed by phospho-N-acetylmuramoyl-pentapeptide-transferase: mraY (ENKNEFLB_03214).
Undecaprenyl-diphospho-N-acetylmuramoyl-L-alanyl-D-glutamyl-meso-2,6-diaminopimeloyl-D-alanyl-D-alanine <=> Undecaprenyl-diphospho-N-acetylmuramoyl-(N-acetylglucosamine)-L-alanyl-D-glutamyl-meso-2,6-diaminopimeloyl-D-alanyl-D-alanine. Undecaprenyl-diphospho-N-acetylmuramoyl-L-alanyl-D-glutamyl-meso-2,6-diaminopimeloyl-D-alanyl-D-alanine + UDP-N-acetyl-alpha-D-glucosamine <=> Undecaprenyl-diphospho-N-acetylmuramoyl-(N-acetylglucosamine)-L-alanyl-D-glutamyl-meso-2,6-diaminopimeloyl-D-alanyl-D-alanine + UDP (R05032, EC 2.4.1.227). Catalysed by UDP-N-acetylglucosamine--N-acetylmuramyl-(pentapeptide) pyrophosphoryl-undecaprenol N-acetylglucosamine transferase: murG_2 (ENKNEFLB_03211).
Sucrose <=> D-Glucose + D-Fructose. Sucrose + H2O <=> D-Fructose + D-Glucose (R00801, EC 3.2.1.20). Catalysed by alpha-glucosidase: malL (ENKNEFLB_04034).
Sucrose <=> D-Fructose. Sucrose + Amylose <=> D-Fructose + Amylose (R01823, EC 2.4.1.4). Catalysed by amylosucrase: ams (ENKNEFLB_03752).
alpha,alpha-Trehalose <=> D-Glucose. alpha,alpha-Trehalose + Orthophosphate <=> D-Glucose + beta-D-Glucose 1-phosphate (R02727, EC 2.4.1.64). Catalysed by alpha,alpha-trehalose phosphorylase: treP (ENKNEFLB_01277).
UDP-glucose <=> alpha,alpha'-Trehalose 6-phosphate. UDP-glucose + alpha-D-Glucose 6-phosphate <=> UDP + alpha,alpha'-Trehalose 6-phosphate (R02737, EC 2.4.1.15). Catalysed by trehalose 6-phosphate synthase: otsA (ENKNEFLB_00938).
alpha,alpha'-Trehalose 6-phosphate <=> alpha,alpha-Trehalose. alpha,alpha'-Trehalose 6-phosphate + H2O <=> alpha,alpha-Trehalose + Orthophosphate (R02778, EC 3.1.3.12). Catalysed by trehalose 6-phosphate phosphatase: ENKNEFLB_00942.
Cellobiose <=> D-Glucose. Cellobiose + H2O <=> 2 D-Glucose (R00306, EC 3.2.1.21). Catalysed by beta-glucosidase: bglB.
Cellulose <=> Cellodextrin. Cellulose + H2O <=> Cellulose + Cellodextrin (R11307, EC 3.2.1.4). Catalysed by endoglucanase: cenA (ENKNEFLB_00505), celE (ENKNEFLB_00753).
Cellodextrin <=> Cellobiose. Cellodextrin + (n-2) H2O <=> (n-2) D-Glucose + Cellobiose (R02887, EC 3.2.1.21). Catalysed by beta-glucosidase: bglB.
Cellodextrin <=> Cellobiose (R11308, EC 3.2.1.4). Catalysed by endoglucanase: cenA, celE.
beta-D-Glucoside <=> D-Glucose. beta-D-Glucoside + H2O <=> D-Glucose + ROH (R03527, EC 3.2.1.21). Catalysed by beta-glucosidase: bglB.
D-Glucuronolactone <=> D-Glucarate. D-Glucuronolactone + NAD+ + 2 H2O <=> D-Glucarate + NADH + H+ (R02957, EC 1.2.1.3). Catalysed by aldehyde dehydrogenase (NAD+): aldA.
D-Glucarate <=> 5-Dehydro-4-deoxy-D-glucarate. D-Glucarate <=> 5-Dehydro-4-deoxy-D-glucarate + H2O (R02752, EC 4.2.1.40). Catalysed by glucarate dehydratase: gudD_1 (ENKNEFLB_04179), gudD_2 (ENKNEFLB_04187).
5-Dehydro-4-deoxy-D-glucarate <=> 2,5-Dioxopentanoate. 5-Dehydro-4-deoxy-D-glucarate <=> 2,5-Dioxopentanoate + H2O + CO2 (R02279, EC 4.2.1.41). Catalysed by 5-dehydro-4-deoxyglucarate dehydratase: ENKNEFLB_04181.
D-Glucarate <=> 2-Dehydro-3-deoxy-D-glucarate. D-Glucarate <=> 2-Dehydro-3-deoxy-D-glucarate + H2O (R08056, EC 4.2.1.40). Catalysed by glucarate dehydratase: gudD_1, gudD_2.
L-Xylulose <=> L-Xylulose 1-phosphate. ATP + L-Xylulose <=> ADP + L-Xylulose 1-phosphate (R01902, EC 2.7.1.5). Catalysed by rhamnulokinase: rhaB (ENKNEFLB_00337).
O-Succinyl-L-homoserine <=> 2-Oxobutanoate. O-Succinyl-L-homoserine + H2O <=> 2-Oxobutanoate + Succinate + Ammonia (R00999, EC 2.5.1.48). Catalysed by cystathionine gamma-synthase: metB_1, metB_2.
O-Succinyl-L-homoserine <=> L-Homocysteine. O-Succinyl-L-homoserine + Hydrogen sulfide <=> L-Homocysteine + Succinate (R01288, EC 2.5.1.48). Catalysed by cystathionine gamma-synthase: metB_1, metB_2.
Indole-3-acetaldehyde <=> Indole-3-acetate. Indole-3-acetaldehyde + NAD+ + H2O <=> Indole-3-acetate + NADH + H+ (R02678, EC 1.2.1.3). Catalysed by aldehyde dehydrogenase (NAD+): aldA.
(Indol-3-yl)acetamide <=> Indole-3-acetate. (Indol-3-yl)acetamide + H2O <=> Indole-3-acetate + Ammonia (R03096, EC 3.5.1.4). Catalysed by amidase: nylA_1, nylA_2.
Phenylacetyl-CoA <=> Phenylacetic acid. Phenylacetyl-CoA + H2O <=> Phenylacetic acid + CoA (R09840, EC 3.1.2.-). Catalysed by acyl-CoA thioesterase: paaI (ENKNEFLB_03438).
3-Oxoadipyl-CoA <=> 3-Oxoadipate. Succinyl-CoA + 3-Oxoadipate <=> Succinate + 3-Oxoadipyl-CoA (R02990, EC 2.8.3.6). Catalysed by 3-oxoadipate CoA-transferase, alpha subunit: pcaI (ENKNEFLB_00520); 3-oxoadipate CoA-transferase, beta subunit: pcaJ (ENKNEFLB_00521).
3-Oxoadipate <=> 2-Maleylacetate. 3-Oxoadipate + NAD+ <=> 2-Maleylacetate + NADH + H+ (R02988, EC 1.3.1.32). Catalysed by maleylacetate reductase: tfdF.
3-Oxoadipate <=> 2-Maleylacetate. 3-Oxoadipate + NADP+ <=> 2-Maleylacetate + NADPH + H+ (R02989, EC 1.3.1.32). Catalysed by maleylacetate reductase: tfdF.
L-Formylkynurenine <=> Formylanthranilate. L-Formylkynurenine + H2O <=> Formylanthranilate + L-Alanine (R03936, EC 3.7.1.3). Catalysed by kynureninase: kynU.
Anthranilate <=> L-Kynurenine. L-Kynurenine + H2O <=> Anthranilate + L-Alanine (R00987, EC 3.7.1.3). Catalysed by kynureninase: kynU.
3-Hydroxyanthranilate <=> Cinnavalininate. 2 3-Hydroxyanthranilate + 4 Oxygen <=> Cinnavalininate + 2 Superoxide + 2 Hydrogen peroxide + 2 H+ (R02670, EC 1.11.1.21, 1.11.1.6). Catalysed by catalase: katE; catalase-peroxidase: katG_1, katG_2.
Nicotinate D-ribonucleotide <=> Nicotinate. Nicotinate D-ribonucleotide + Diphosphate + ADP + Orthophosphate <=> Nicotinate + 5-Phospho-alpha-D-ribose 1-diphosphate + ATP + H2O + H+ (R01724, EC 6.3.4.21). Catalysed by nicotinate phosphoribosyltransferase: pncB1 (ENKNEFLB_02933).
Nicotinate <=> Nicotinamide. Nicotinamide + H2O <=> Nicotinate + Ammonia (R01268, EC 3.5.1.19). Catalysed by nicotinamidase/pyrazinamidase: pncA (ENKNEFLB_02934).
Nicotinate D-ribonucleotide <=> Deamino-NAD+. Deamino-NAD+ + H2O <=> AMP + Nicotinate D-ribonucleotide (R03004, EC 3.6.1.22). Catalysed by NAD+ diphosphatase: nudC (ENKNEFLB_03251).
Nicotinate D-ribonucleotide <=> Nicotinate D-ribonucleoside. Nicotinate D-ribonucleotide + H2O <=> Nicotinate D-ribonucleoside + Orthophosphate (R03346, EC 3.1.3.5). Catalysed by 5'-nucleotidase: hdpA.
Nicotinate D-ribonucleoside <=> Nicotinate. Nicotinate D-ribonucleoside + Orthophosphate <=> Nicotinate + alpha-D-Ribose 1-phosphate + H+ (R02295, EC 2.4.2.1). Catalysed by purine-nucleoside phosphorylase: punA.
NAD+ <=> NADP+. ATP + NAD+ <=> ADP + NADP+ (R00104, EC 2.7.1.23). Catalysed by NAD+ kinase: ppnK_1 (ENKNEFLB_02052).
NAD+ <=> Nicotinamide. NAD+ + Histone N6-acetyl-L-lysine + H2O <=> Nicotinamide + Histone-L-lysine + O-Acetyl-ADP-ribose + H+ (R10633, EC 2.3.1.286). Catalysed by NAD-dependent protein deacetylase/lipoamidase: cobB_2 (ENKNEFLB_00318).
NAD+ <=> Nicotinamide. NAD+ + Protein N6-acetyl-L-lysine + H2O <=> Nicotinamide + Protein lysine + O-Acetyl-ADP-ribose + H+ (R10634, EC 2.3.1.286). Catalysed by NAD-dependent protein deacetylase/lipoamidase: cobB_2.
NAD+ <=> NADP+. NADPH + NAD+ + H+ <=> NADP+ + NADH + H+ (R13176, EC 7.1.1.1). Catalysed by proton-translocating NAD(P)+ transhydrogenase subunit alpha: pntA (ENKNEFLB_02120); proton-translocating NAD(P)+ transhydrogenase subunit beta: pntB (ENKNEFLB_02121).
dGDP <=> dGTP. dGTP + Pyruvate <=> dGDP + Phosphoenolpyruvate (R01858, EC 2.7.1.40). Catalysed by pyruvate kinase: pyk.
dGDP <=> dGMP. ATP + dGMP <=> ADP + dGDP (R02090, EC 2.7.4.8). Catalysed by guanylate kinase: gmk.
dCDP <=> dCMP. ATP + dCMP <=> ADP + dCDP (R01665, EC 2.7.4.25). Catalysed by CMP/dCMP kinase: cmk_1.
Links Enzyme N6-(lipoyl)lysine + 4-Methyl-2-oxopentanoate and [Dihydrolipoyllysine-residue (2-methylpropanoyl)transferase] S-(3-methylbutanoyl)dihydrolipoyllysine. 4-Methyl-2-oxopentanoate + Enzyme N6-(lipoyl)lysine <=> [Dihydrolipoyllysine-residue (2-methylpropanoyl)transferase] S-(3-methylbutanoyl)dihydrolipoyllysine + CO2 (R01702, EC 1.2.4.4). Catalysed by 2-oxoisovalerate dehydrogenase E1 component subunit alpha: bkdA; 2-oxoisovalerate dehydrogenase E1 component subunit beta: bkdB.
L-Alanine <=> Pyruvate. L-Alanine + NAD+ + H2O <=> Pyruvate + Ammonia + NADH + H+ (R00396, EC 1.4.1.1). Catalysed by alanine dehydrogenase: ald (ENKNEFLB_02057).
L-Alanine <=> D-Alanine (R00401, EC 5.1.1.1). Catalysed by alanine racemase: alr (ENKNEFLB_01115).
2,3-Dihydroxytoluene <=> 2-Hydroxy-6-keto-2,4-heptadienoate. 2,3-Dihydroxytoluene + Oxygen <=> 2-Hydroxy-6-keto-2,4-heptadienoate (R04089, EC 1.13.11.2). Catalysed by catechol 2,3-dioxygenase: catE.
Formate <=> CO2. Formate + NAD+ <=> H+ + CO2 + NADH (R00519, EC 1.17.1.9). Catalysed by formate dehydrogenase major subunit: ENKNEFLB_01776.
L-Citrulline <=> L-Arginine. L-Arginine + H2O <=> L-Citrulline + Ammonia (R00552, EC 3.5.3.6). Catalysed by arginine deiminase: arcA_1 (ENKNEFLB_00122), arcA_4 (ENKNEFLB_02211).
4-Guanidinobutanamide <=> 4-Guanidinobutanoate. 4-Guanidinobutanamide + H2O <=> 4-Guanidinobutanoate + Ammonia (R03180, EC 3.5.1.4). Catalysed by amidase: nylA_1, nylA_2.
L-Arginine <=> D-Arginine (R00567, EC 5.1.1.10). Catalysed by amino-acid racemase: ygeA.
D-Arginine <=> 5-Guanidino-2-oxopentanoate. D-Arginine + H2O + Oxygen <=> 5-Guanidino-2-oxopentanoate + Ammonia + Hydrogen peroxide (R02923, EC 1.4.3.3). Catalysed by D-amino-acid oxidase: aao.
Indole <=> L-Tryptophan. L-Serine + Indole <=> L-Tryptophan + H2O (R00674, EC 4.2.1.20). Catalysed by tryptophan synthase alpha chain: trpA; tryptophan synthase beta chain: trpB.
3-Dehydroshikimate <=> Shikimate. Shikimate + NAD+ <=> 3-Dehydroshikimate + NADH + H+ (R06847, EC 1.1.1.24). Catalysed by quinate/shikimate dehydrogenase (NAD+): aroE_1 (ENKNEFLB_00208).
Pyridoxal phosphate <=> Pyridoxamine phosphate. Pyridoxamine phosphate + H2O + Oxygen <=> Pyridoxal phosphate + Ammonia + Hydrogen peroxide (R00277, EC 1.4.3.5). Catalysed by pyridoxamine 5'-phosphate oxidase: pdxH.
Pyridoxamine phosphate <=> Pyridoxamine. ATP + Pyridoxamine <=> ADP + Pyridoxamine phosphate (R02493, EC 2.7.1.35). Catalysed by pyridoxine kinase: pdxY.
D-Gluconic acid <=> 6-Phospho-D-gluconate. ATP + D-Gluconic acid <=> ADP + 6-Phospho-D-gluconate (R01737, EC 2.7.1.12). Catalysed by gluconokinase: ENKNEFLB_02011.
3-Hydroxy-9,10-secoandrosta-1,3,5(10)-triene-9,17-dione <=> 3,4-Dihydroxy-9,10-secoandrosta-1,3,5(10)-triene-9,17-dione. 3-Hydroxy-9,10-secoandrosta-1,3,5(10)-triene-9,17-dione + Reduced FMN + Oxygen <=> 3,4-Dihydroxy-9,10-secoandrosta-1,3,5(10)-triene-9,17-dione + FMN + H2O (R09819, EC 1.14.14.12). Catalysed by 3-hydroxy-9,10-secoandrosta-1,3,5(10)-triene-9,17-dione monooxygenase reductase component: hsaB (ENKNEFLB_02531).
Thymine <=> Thymidine. Thymidine + Orthophosphate <=> Thymine + 2-Deoxy-D-ribose 1-phosphate (R01570, EC 2.4.2.4). Catalysed by thymidine phosphorylase: deoA (ENKNEFLB_01207).
Thymidine <=> dTMP. ATP + Thymidine <=> ADP + dTMP (R01567, EC 2.7.1.21). Catalysed by thymidine kinase: tdk (ENKNEFLB_02601).
dTTP <=> dTMP. dTTP + H2O <=> dTMP + Diphosphate (R11323, EC 3.6.1.-). Catalysed by nucleoside triphosphate pyrophosphatase: ENKNEFLB_01238.
Thymidine <=> dTMP. dTMP + H2O <=> Thymidine + Orthophosphate (R01569, EC 3.1.3.5). Catalysed by 5'-nucleotidase: hdpA.
Pimeloyl-CoA <=> 6-Carboxyhex-2-enoyl-CoA. Pimeloyl-CoA + NAD+ <=> 6-Carboxyhex-2-enoyl-CoA + NADH + H+ (R05311, EC 1.3.1.62). Catalysed by pimeloyl-CoA dehydrogenase small subunit: bcd_1 (ENKNEFLB_01090).
3-Hydroxypimeloyl-CoA <=> 3-Oxopimeloyl-CoA. 3-Hydroxypimeloyl-CoA + NAD+ <=> 3-Oxopimeloyl-CoA + NADH + H+ (R05305, EC 1.1.1.35). Catalysed by 3-hydroxyacyl-CoA dehydrogenase / enoyl-CoA hydratase / 3-hydroxybutyryl-CoA epimerase: fadJ.
Biotin <=> Biotinyl-5'-AMP. ATP + Biotin <=> Diphosphate + Biotinyl-5'-AMP (R01074, EC 6.3.4.15). Catalysed by BirA family transcriptional regulator, biotin operon repressor / biotin---[acetyl-CoA-carboxylase] ligase: birA (ENKNEFLB_01242).
Biotinyl-5'-AMP <=> Holo-[carboxylase]. Biotinyl-5'-AMP + Apo-[carboxylase] <=> AMP + Holo-[carboxylase] (R05145, EC 6.3.4.15). Catalysed by BirA family transcriptional regulator, biotin operon repressor / biotin---[acetyl-CoA-carboxylase] ligase: birA.
HCO3- <=> CO2. HCO3- + H+ <=> CO2 + H2O (R10092, EC 4.2.1.1). Catalysed by carbonic anhydrase: mtcA1 (ENKNEFLB_03107).
ADP-glucose <=> alpha-Maltose 1-phosphate. ADP-glucose + D-Glucose 1-phosphate <=> ADP + alpha-Maltose 1-phosphate (R11530, EC 2.4.1.342). Catalysed by alpha-maltose-1-phosphate synthase: glgM_2 (ENKNEFLB_02904).
alpha-Maltose 1-phosphate <=> Amylose. alpha-Maltose 1-phosphate + Amylose(n) <=> Orthophosphate + Amylose(n+2) (R09994, EC 2.4.99.16). Catalysed by starch synthase (maltosyl-transferring): glgE1 (ENKNEFLB_01906).
Starch <=> Dextrin. Starch <=> Dextrin + Maltose (R02112, EC 3.2.1.1). Catalysed by maltose alpha-D-glucosyltransferase / alpha-amylase: treS (ENKNEFLB_01905).
Maltodextrin <=> Maltose. Maltodextrin + H2O <=> Maltose (R11262, EC 3.2.1.1). Catalysed by maltose alpha-D-glucosyltransferase / alpha-amylase: treS.
Maltose <=> D-Glucose. Maltose + H2O <=> 2 D-Glucose (R00028, EC 3.2.1.20). Catalysed by alpha-glucosidase: malL.
Maltose <=> alpha,alpha-Trehalose (R01557, EC 5.4.99.16). Catalysed by maltose alpha-D-glucosyltransferase / alpha-amylase: treS.
Maltose <=> D-Glucose. Amylose + n D-Glucose <=> n Maltose (R05196, EC 2.4.1.25). Catalysed by 4-alpha-glucanotransferase: malQ.
Maltose <=> alpha-Maltose 1-phosphate. ATP + Maltose <=> ADP + alpha-Maltose 1-phosphate (R09945, EC 2.7.1.175). Catalysed by maltokinase: mak_2 (ENKNEFLB_01904).
Tetrahydrobiopterin <=> 7,8-Dihydrobiopterin. Tetrahydrobiopterin + NADP+ <=> 7,8-Dihydrobiopterin + NADPH + H+ (R11765, EC 1.5.1.3). Catalysed by dihydrofolate reductase: dhfrIII.
Naringenin <=> Naringenin 7-O-beta-D-glucoside. Naringenin 7-O-beta-D-glucoside + H2O <=> Naringenin + beta-D-Glucose (R13081, EC 3.2.1.21). Catalysed by beta-glucosidase: bglB.
L-2,4-Diaminobutanoate <=> 1,3-Diaminopropane. L-2,4-Diaminobutanoate <=> 1,3-Diaminopropane + CO2 (R07650, EC 4.1.1.86). Catalysed by L-2,4-diaminobutyrate decarboxylase: ddc.
(S)-4-Hydroxymandelonitrile <=> Dhurrin. Dhurrin + H2O <=> (S)-4-Hydroxymandelonitrile + beta-D-Glucose (R10035, EC 3.2.1.21). Catalysed by beta-glucosidase: bglB.
Reduced FMN <=> FMN. Reduced FMN + NADP+ <=> FMN + NADPH + H+ (R05706, EC 1.5.1.38). Catalysed by FMN reductase: msuE.
Reduced FMN <=> Dimethylbenzimidazole. Reduced FMN + Oxygen <=> Dimethylbenzimidazole + D-Erythrose 4-phosphate + H2O (R09083, EC 1.13.11.79). Catalysed by 5,6-dimethylbenzimidazole synthase: bluB_1 (ENKNEFLB_00275).
Formaldehyde <=> Formate. Formaldehyde + NAD+ + H2O <=> Formate + NADH + H+ (R00604, EC 1.2.1.46). Catalysed by glutathione-independent formaldehyde dehydrogenase: fdhA (ENKNEFLB_02619).
Formaldehyde <=> Formate. 2 Formaldehyde + H2O <=> Formate + Methanol (R00614, EC 1.2.98.1). Catalysed by formaldehyde dismutase / methanol dehydrogenase: mno (ENKNEFLB_00974).
Acetone <=> Methyl acetate. Acetone + NADPH + H+ + Oxygen <=> Methyl acetate + NADP+ + H2O (R10704, EC 1.14.13.226). Catalysed by acetone monooxygenase (methyl acetate-forming): ENKNEFLB_03695.
Methyl acetate <=> Acetate. Methyl acetate + H2O <=> Acetate + Methanol (R10705, EC 3.1.1.114). Catalysed by methyl acetate hydrolase: ENKNEFLB_03882.
5-Oxoproline <=> L-Glutamate. ATP + 5-Oxoproline + 2 H2O <=> ADP + Orthophosphate + L-Glutamate (R00251, EC 3.5.2.9). Catalysed by 5-oxoprolinase (ATP-hydrolysing) subunit A: ENKNEFLB_01884.
Propanoate <=> Propanoyl-CoA. ATP + Propanoate + CoA <=> AMP + Diphosphate + Propanoyl-CoA (R00925, EC 6.2.1.1). Catalysed by acetyl-CoA synthetase: acsA_1, acsA_2, acsA_3.
D-Tagatose 6-phosphate <=> D-Tagatose 1,6-bisphosphate. D-Tagatose 6-phosphate + ATP <=> D-Tagatose 1,6-bisphosphate + ADP (R03236, EC 2.7.1.11). Catalysed by ATP-dependent phosphofructokinase / diphosphate-dependent phosphofructokinase: pfp.
myo-Inositol 4-phosphate <=> myo-Inositol. myo-Inositol 4-phosphate + H2O <=> myo-Inositol + Orthophosphate (R01186, EC 3.1.3.25). Catalysed by myo-inositol-1(or 4)-monophosphatase: suhB_1.
Glycerone <=> Glycerone phosphate. Phosphoenolpyruvate + Glycerone <=> Pyruvate + Glycerone phosphate (R01012, EC 2.7.1.121). Catalysed by phosphoenolpyruvate---glycerone phosphotransferase subunit DhaK: dhaK_2 (ENKNEFLB_03696); phosphoenolpyruvate---glycerone phosphotransferase subunit DhaL: dhaL (ENKNEFLB_03697); phosphoenolpyruvate---glycerone phosphotransferase subunit DhaM: dhaM (ENKNEFLB_03698).
4-Aminobutyraldehyde <=> 4-Aminobutanoate. 4-Aminobutyraldehyde + NADP+ + H2O <=> 4-Aminobutanoate + NADPH + H+ (R01986, EC 1.2.1.3). Catalysed by aldehyde dehydrogenase (NAD+): aldA.
4-Aminobutyraldehyde <=> 4-Aminobutanoate. 4-Aminobutyraldehyde + NAD+ + H2O <=> 4-Aminobutanoate + NADH + H+ (R02549, EC 1.2.1.3). Catalysed by aldehyde dehydrogenase (NAD+): aldA.
3,4-Dihydroxymandelaldehyde <=> 3,4-Dihydroxyphenylethyleneglycol. 3,4-Dihydroxyphenylethyleneglycol + NAD+ <=> 3,4-Dihydroxymandelaldehyde + NADH + H+ (R04880, EC 1.1.1.1). Catalysed by alcohol dehydrogenase: ENKNEFLB_00287; alcohol dehydrogenase, propanol-preferring: ENKNEFLB_02205.
L-Glutamate 5-semialdehyde <=> L-Glutamate. L-Glutamate 5-semialdehyde + NAD+ + H2O <=> L-Glutamate + NADH + H+ (R00245, EC 1.2.1.88). Catalysed by 1-pyrroline-5-carboxylate dehydrogenase: rocA1.
3'-Phosphoadenylyl sulfate <=> Adenylyl sulfate. 3'-Phosphoadenylyl sulfate + H2O <=> Adenylyl sulfate + Orthophosphate (R00508, EC 3.1.3.7). Catalysed by 3'(2'), 5'-bisphosphate nucleotidase: cysQ (ENKNEFLB_03795).
UDP-L-arabinose <=> UDP-L-arabinofuranose (R09009, EC 5.4.99.9). Catalysed by UDP-galactopyranose mutase: glf.
sn-Glycerol 3-phosphate <=> Glycerol. sn-Glycerol 3-phosphate + H2O <=> Glycerol + Orthophosphate (R00841, EC 3.1.3.21). Catalysed by glycerol-1-phosphatase: ENKNEFLB_02049.
sn-Glycerol 3-phosphate <=> Glycerone phosphate. sn-Glycerol 3-phosphate + NAD+ <=> Glycerone phosphate + NADH + H+ (R00842, EC 1.1.1.94). Catalysed by glycerol-3-phosphate dehydrogenase (NAD(P)+): gpsA (ENKNEFLB_01348).
sn-Glycerol 3-phosphate <=> Glycerone phosphate. sn-Glycerol 3-phosphate + NADP+ <=> Glycerone phosphate + NADPH + H+ (R00844, EC 1.1.1.94). Catalysed by glycerol-3-phosphate dehydrogenase (NAD(P)+): gpsA.

This pathway is Metabolic pathways - Nocardioides aquaticus.
KEGG pathway naqu01100
